A KEGG organism pathway
Organism: Polynucleobacter sp. SHI8 (Prokaryotes > Bacteria > Betaproteobacteria > Polynucleobacter)
The steps and any description are KEGG's general ones. This genome's genes are matched to them by orthology.
Only part of this genome's gene assignments is listed here.

[Reaction sequence 1]
(1) L-Glutamate => gamma-L-Glutamyl-L-cysteine. ATP + L-Glutamate + L-Cysteine <=> ADP + Orthophosphate + gamma-L-Glutamyl-L-cysteine (R00894, EC 6.3.2.2). Catalysed by glutamate---cysteine ligase: gshA (PSHI8_22520).
(2) gamma-L-Glutamyl-L-cysteine => Glutathione. ATP + gamma-L-Glutamyl-L-cysteine + Glycine <=> ADP + Orthophosphate + Glutathione (R00497, EC 6.3.2.3). Catalysed by glutathione synthase: gshB (PSHI8_22510).

[Further reactions]
- Cys-Gly => Glycine + L-Cysteine. Cys-Gly + H2O <=> L-Cysteine + Glycine (R00899, EC 3.4.11.1, 3.4.11.2). Catalysed by leucyl aminopeptidase: pepA (PSHI8_05580); aminopeptidase N: pepN (PSHI8_06090).
- R-S-Cysteinylglycine => S-Substituted L-cysteine + Glycine. R-S-Cysteinylglycine + H2O <=> S-Substituted L-cysteine + Glycine (R04951, EC 3.4.11.1, 3.4.11.2). Catalysed by leucyl aminopeptidase: pepA; aminopeptidase N: pepN.
- NADP+ => NADPH. Isocitrate + NADP+ <=> 2-Oxoglutarate + CO2 + NADPH + H+ (R00267, EC 1.1.1.42). Catalysed by isocitrate dehydrogenase: icd (PSHI8_20160).

The pathway described above: Glutathione metabolism - Polynucleobacter sp. SHI8
KEGG pathway poln00480
Class: Metabolism > Metabolism of other amino acids

[Modules complete in this genome]
- Glutathione biosynthesis, glutamate => glutathione (M00118)
